A KEGG organism pathway
Organism: Paenibacillus sp. JNUCC32 (Prokaryotes > Bacteria > Bacilli > Paenibacillus)
Projected from a reference pathway through KEGG orthologs, so not all of it need apply to this organism.
Only part of this genome's gene assignments is listed here.

[Reactions]
Chloroacetaldehyde => Chloroacetic acid. Chloroacetaldehyde + NAD+ + H2O <=> Chloroacetic acid + NADH + H+ (R05286, EC 1.2.1.3). Catalysed by aldehyde dehydrogenase (NAD+): JNUCC32_29810.
trans-3-Chloro-2-propene-1-ol => trans-3-Chloroallyl aldehyde. trans-3-Chloro-2-propene-1-ol + NAD+ <=> trans-3-Chloroallyl aldehyde + NADH + H+ (R05233, EC 1.1.1.1). Catalysed by acetaldehyde dehydrogenase / alcohol dehydrogenase: adhE (JNUCC32_15045).
trans-3-Chloroallyl aldehyde => trans-3-Chloroacrylic acid. trans-3-Chloroallyl aldehyde + H2O <=> trans-3-Chloroacrylic acid + 2 H+ (R05237, EC 1.2.1.3). Catalysed by aldehyde dehydrogenase (NAD+): JNUCC32_29810.
cis-3-Chloro-2-propene-1-ol => cis-3-Chloroallyl aldehyde. cis-3-Chloro-2-propene-1-ol + NAD+ <=> cis-3-Chloroallyl aldehyde + NADH + H+ (R05234, EC 1.1.1.1). Catalysed by acetaldehyde dehydrogenase / alcohol dehydrogenase: adhE.
cis-3-Chloroallyl aldehyde => cis-3-Chloroacrylic acid. cis-3-Chloroallyl aldehyde + H2O <=> cis-3-Chloroacrylic acid + 2 H+ (R05238, EC 1.2.1.3). Catalysed by aldehyde dehydrogenase (NAD+): JNUCC32_29810.

This pathway is Chloroalkane and chloroalkene degradation - Paenibacillus sp. JNUCC32.
KEGG pathway pajn00625
Class: Metabolism > Xenobiotics biodegradation and metabolism
